D-Glutamine and D-glutamate metabolism in Lactobacillus taiwanensis
Subsystem of Lactobacillus taiwanensis strain 601y (Tjmoutinho/Lactobacillus), a genome-scale metabolic model of Lactobacillus taiwanensis. It holds 3 reactions and 3 genes.
The model file names no subsystems; reactions are grouped by the subsystem or pathway that their identifiers have in BiGG, VMH, KEGG or MetaCyc, so a group may be only a fragment of its pathway.

- L-Glutamate <=> D-Glutamate in the cytosol. glutamate racemase (EC 5.1.1.3), encoded by 508451_._7_._peg_._1616 or 508451_._7_._peg_._852.
- ATP + D-Glutamate + UDP-N-acetylmuramoyl-L-alanine => ADP + Phosphate + H+ + UDP-N-acetylmuramoyl-L-alanyl-D-glutamate in the cytosol. UDP-N-acetylmuramoyl-L-alanine:D-glutamate ligase(ADP-forming) (EC 6.3.2.9), encoded by 508451_._7_._peg_._176.
- ATP + L-Alanine + UDP-MurNAc => ADP + Phosphate + H+ + UDP-N-acetylmuramoyl-L-alanine in the cytosol. UDP-N-acetylmuramate:L-alanine ligase (ADP-forming) (EC 6.3.2.8), no gene assigned.